Carbon fixation in photosynthetic organisms in an organism or community that the file does not name
Subsystem of bin6.mdl (vicru93/Community-scale-metabolic-modelling-in-AD), a genome-scale metabolic model of an organism or community that the file does not name. It holds 3 reactions and 5 genes.
The model file names no subsystems; reactions are grouped by the subsystem or pathway that their identifiers have in BiGG, VMH, KEGG or MetaCyc, so a group may be only a fragment of its pathway.

1. Sedoheptulose 1,7-bisphosphate D-glyceraldehyde-3-phosphate-lyase (rxn01334_c0), EC 4.1.2.13, 4.1.2.-
   Sedoheptulose 1,7-bisphosphate ⇌ Glycerone-phosphate + D-Erythrose4-phosphate  (cytosol)
   Genes: bin6.fa_assembly.RAST.CDS.1939_mRNA and bin6.fa_assembly.RAST.CDS.1939

2. D-Fructose 6-phosphate:D-glyceraldehyde-3-phosphate glycolaldehyde transferase (rxn00785_c0), EC 2.2.1.1
   D-fructose-6-phosphate + Glyceraldehyde3-phosphate ⇌ D-Xylulose5-phosphate + D-Erythrose4-phosphate  (cytosol)
   Genes: bin6.fa_assembly.RAST.CDS.1801_mRNA and bin6.fa_assembly.RAST.CDS.1801

3. Sedoheptulose 1,7-bisphosphate 1-phosphohydrolase (rxn01345_c0), EC 3.1.3.11, 3.1.3.37
   H2O + Sedoheptulose 1,7-bisphosphate → Phosphate + Sedoheptulose7-phosphate  (cytosol)
   Genes: bin6.fa_assembly.RAST.CDS.979